Folate biosynthesis in Parageobacillus toebii
Subsystem of Parageobacillus_toebii_MAG_02__testmultiplegenomes_RAST_fbamodel_SEED_model (TheMEMOLab/SalmonMicrobialGenomeAtlas_SMGA), a genome-scale metabolic model of Parageobacillus toebii. It holds 11 reactions and 12 genes.
The model file names no subsystems; reactions are grouped by the subsystem or pathway that their identifiers have in BiGG, VMH, KEGG or MetaCyc, so a group may be only a fragment of its pathway.

1. chorismate:L-glutamine aminotransferase, EC 2.6.1.85
   L-Glutamine + Chorismate ⇌ L-Glutamate + ADC  (cytosol_0)
   Genes: Parageobacillus_toebii_MAG_02__testmultiplegenomes.RAST.CDS.2958 or Parageobacillus_toebii_MAG_02__testmultiplegenomes.RAST.CDS.2959

2. 4-amino-4-deoxychorismate pyruvate-lyase, EC 4.1.3.38
   ADC → Pyruvate + H+ + ABEE  (cytosol_0)
   Genes: Parageobacillus_toebii_MAG_02__testmultiplegenomes.RAST.CDS.2957

3. 2 amino 4 hydroxy 6 hydroxymethyl 7 8 dihydropteridine diphosphate 4 aminobenzoate 2 amino 4 hydroxydihydropteridine 6 methenyltransferase, EC 2.5.1.15
   ABEE + 2-Amino-4-hydroxy-6-hydroxymethyl-7-8-dihydropteridinediphosphate → PPi + H+ + Dihydropteroate  (cytosol_0)
   Genes: Parageobacillus_toebii_MAG_02__testmultiplegenomes.RAST.CDS.2956 or Parageobacillus_toebii_MAG_02__testmultiplegenomes.RAST.CDS.2954

4. 2 amino 4 hydroxy 6 hydroxymethyl 7 8 dihydropteridine 4 aminobenzoate 2 amino 4 hydroxydihydropteridine 6 methenyltransferase, EC 2.5.1.15
   ABEE + 6-hydroxymethyl dihydropterin ⇌ H2O + Dihydropteroate  (cytosol_0)
   Genes: Parageobacillus_toebii_MAG_02__testmultiplegenomes.RAST.CDS.2956 or Parageobacillus_toebii_MAG_02__testmultiplegenomes.RAST.CDS.2954

5. GTP 8 9 hydrolase, EC 3.5.4.16
   H2O + GTP → Formamidopyrimidine nucleoside triphosphate  (cytosol_0)
   Genes: Parageobacillus_toebii_MAG_02__testmultiplegenomes.RAST.CDS.2067

6. formamidopyrimidine nucleoside triphosphate amidohydrolase, EC 3.5.4.16
   H2O + Formamidopyrimidine nucleoside triphosphate ⇌ Formate + H+ + 2,5-Diaminopyrimidine nucleoside triphosphate  (cytosol_0)
   Genes: Parageobacillus_toebii_MAG_02__testmultiplegenomes.RAST.CDS.2067

7. 2 5 Diaminopyrimidine nucleoside triphosphate mutase, EC 3.5.4.16
   2,5-Diaminopyrimidine nucleoside triphosphate ⇌ 2,5-Diamino-6-(5'-triphosphoryl-3',4'-trihydroxy-2'-oxopentyl)- amino-4-oxopyrimidine  (cytosol_0)
   Genes: Parageobacillus_toebii_MAG_02__testmultiplegenomes.RAST.CDS.2067 or Parageobacillus_toebii_MAG_02__testmultiplegenomes.RAST.CDS.2744

8. 2 Amino 4 hydroxy 6 erythro 1 2 3 trihydroxypropyl dihydropteridine triphosphate hydrolase, EC 3.5.4.16
   2,5-Diamino-6-(5'-triphosphoryl-3',4'-trihydroxy-2'-oxopentyl)- amino-4-oxopyrimidine → H2O + 7,8-Dihydroneopterin 3'-triphosphate  (cytosol_0)
   Genes: Parageobacillus_toebii_MAG_02__testmultiplegenomes.RAST.CDS.1440 or Parageobacillus_toebii_MAG_02__testmultiplegenomes.RAST.CDS.2067

9. 2 Amino 4 hydroxy 6 erythro 1 2 3 trihydroxypropyl dihydropteridine triphosphate phosphohydrolase alkaline optimum, EC 3.1.3.1
   3 H2O + 7,8-Dihydroneopterin 3'-triphosphate → 3 Phosphate + 3 H+ + Dihydroneopterin  (cytosol_0)
   Genes: Parageobacillus_toebii_MAG_02__testmultiplegenomes.RAST.CDS.1872 or Parageobacillus_toebii_MAG_02__testmultiplegenomes.RAST.CDS.2430 or Parageobacillus_toebii_MAG_02__testmultiplegenomes.RAST.CDS.1335

10. 2 amino 4 hydroxy 6 D erythro 1 2 3 trihydroxypropyl 7 8 dihydropteridine glycolaldehyde lyase, EC 4.1.2.25
   Dihydroneopterin ⇌ Glycolaldehyde + 6-hydroxymethyl dihydropterin  (cytosol_0)
   Genes: Parageobacillus_toebii_MAG_02__testmultiplegenomes.RAST.CDS.2955

11. ATP 2 amino 4 hydroxy 6 hydroxymethyl 7 8 dihydropteridine 6 pyrophosphotransferase, EC 2.7.6.3
   ATP + 6-hydroxymethyl dihydropterin → AMP + H+ + 2-Amino-4-hydroxy-6-hydroxymethyl-7-8-dihydropteridinediphosphate  (cytosol_0)
   Genes: Parageobacillus_toebii_MAG_02__testmultiplegenomes.RAST.CDS.2954

Genes: Parageobacillus_toebii_MAG_02__testmultiplegenomes.RAST.CDS.2956, Parageobacillus_toebii_MAG_02__testmultiplegenomes.RAST.CDS.2954, Parageobacillus_toebii_MAG_02__testmultiplegenomes.RAST.CDS.2955, Parageobacillus_toebii_MAG_02__testmultiplegenomes.RAST.CDS.1440, Parageobacillus_toebii_MAG_02__testmultiplegenomes.RAST.CDS.2067, Parageobacillus_toebii_MAG_02__testmultiplegenomes.RAST.CDS.2744, Parageobacillus_toebii_MAG_02__testmultiplegenomes.RAST.CDS.1872, Parageobacillus_toebii_MAG_02__testmultiplegenomes.RAST.CDS.2430, Parageobacillus_toebii_MAG_02__testmultiplegenomes.RAST.CDS.1335, Parageobacillus_toebii_MAG_02__testmultiplegenomes.RAST.CDS.2957, Parageobacillus_toebii_MAG_02__testmultiplegenomes.RAST.CDS.2958, Parageobacillus_toebii_MAG_02__testmultiplegenomes.RAST.CDS.2959